Transport, periplasmatic in Escherichia coli EC1865 (part 4 of 6)
Subsystem of AGORA2 Escherichia coli EC1865, a genome-scale metabolic model of Escherichia coli EC1865, version 2.01. It holds 1158 reactions.

- ATP [cytosol] + Glycyl-L-asparagine [periplasm] + H2O [cytosol] => ADP [cytosol] + Glycyl-L-asparagine [cytosol] + H+ [cytosol] + phosphate [cytosol]. Glycyl-L-asparagine transport via ABC system, periplasmatic, no gene assigned.
- Glycyl-L-aspartate [extracellular space] <=> Glycyl-L-aspartate [periplasm]. Glycyl-L-aspartate diffusion extracellular to periplasm, no gene assigned.
- ATP [cytosol] + Glycyl-L-aspartate [periplasm] + H2O [cytosol] => ADP [cytosol] + Glycyl-L-aspartate [cytosol] + H+ [cytosol] + phosphate [cytosol]. Glycyl-L-aspartate transport via ABC system, periplasmatic, no gene assigned.
- glycine betaine [extracellular space] <=> glycine betaine [periplasm]. glycine betaine diffusion extracellular to periplasm, no gene assigned.
- ATP [cytosol] + glycine betaine [periplasm] + H2O [cytosol] => ADP [cytosol] + glycine betaine [cytosol] + H+ [cytosol] + phosphate [cytosol]. Glycine betaine transport via ABC system, periplasmatic, no gene assigned.
- glycine betaine [periplasm] + H+ [periplasm] <=> glycine betaine [cytosol] + H+ [cytosol]. Glycine betaine transport via proton symport, reversible, periplasmatic, no gene assigned.
- Glycerol 3-phosphate [extracellular space] <=> Glycerol 3-phosphate [periplasm]. Glycerol 3-phosphate diffusion extracellular to periplasm, no gene assigned.
- ATP [cytosol] + Glycerol 3-phosphate [periplasm] + H2O [cytosol] => ADP [cytosol] + Glycerol 3-phosphate [cytosol] + H+ [cytosol] + phosphate [cytosol]. sn-Glycerol 3-phosphate transport via ABC system, periplasmatic (EC 3.6.3.20), no gene assigned.
- Glycerol 3-phosphate [periplasm] + H+ [periplasm] => Glycerol 3-phosphate [cytosol] + H+ [cytosol]. glycerol-3-phosphate transport in via proton symport irreversible, periplasmatic, no gene assigned.
- Gly-Cys [extracellular space] <=> Gly-Cys [periplasm]. Gly-Cys diffusion extracellular to periplasm, no gene assigned.
- ATP [cytosol] + Gly-Cys [periplasm] + H2O [cytosol] => ADP [cytosol] + Gly-Cys [cytosol] + H+ [cytosol] + phosphate [cytosol]. Gly-Cys ABC transporter, periplasmatic, no gene assigned.
- Glycerol [extracellular space] <=> Glycerol [periplasm]. Glycerol diffusion extracellular to periplasm, no gene assigned.
- Glycerol [cytosol] <=> Glycerol [periplasm]. Glycerol Transport via Channel, periplasmatic, no gene assigned.
- Glycyl-L-glutamine [extracellular space] <=> Glycyl-L-glutamine [periplasm]. Glycyl-L-glutamine diffusion extracellular to periplasm, no gene assigned.
- ATP [cytosol] + Glycyl-L-glutamine [periplasm] + H2O [cytosol] => ADP [cytosol] + Glycyl-L-glutamine [cytosol] + H+ [cytosol] + phosphate [cytosol]. Glycyl-L-glutamine transport via ABC system, periplasmatic, no gene assigned.
- Glycyl-L-glutamate [extracellular space] <=> Glycyl-L-glutamate [periplasm]. Glycyl-L-glutamate diffusion extracellular to periplasm, no gene assigned.
- ATP [cytosol] + Glycyl-L-glutamate [periplasm] + H2O [cytosol] => ADP [cytosol] + Glycyl-L-glutamate [cytosol] + H+ [cytosol] + phosphate [cytosol]. Glycyl-L-glutamate transport via ABC system, periplasmatic, no gene assigned.
- Glycylleucine [extracellular space] <=> Glycylleucine [periplasm]. Glycylleucine diffusion extracellular to periplasm, no gene assigned.
- Glycylleucine [periplasm] + H+ [periplasm] => Glycylleucine [cytosol] + H+ [cytosol]. Transport of Glycylleucine by the Apical Pept1 Amino Acid Transporters, periplasmatic, no gene assigned.
- Glycyl-L-methionine [extracellular space] <=> Glycyl-L-methionine [periplasm]. Glycyl-L-methionine diffusion extracellular to periplasm, no gene assigned.
- ATP [cytosol] + Glycyl-L-methionine [periplasm] + H2O [cytosol] => ADP [cytosol] + Glycyl-L-methionine [cytosol] + H+ [cytosol] + phosphate [cytosol]. Glycyl-L-methionine transport via ABC system, periplasmatic, no gene assigned.
- Glycylphenylalanine [extracellular space] <=> Glycylphenylalanine [periplasm]. Glycylphenylalanine diffusion extracellular to periplasm, no gene assigned.
- ATP [cytosol] + Glycylphenylalanine [periplasm] + H2O [cytosol] => ADP [cytosol] + Glycylphenylalanine [cytosol] + H+ [cytosol] + phosphate [cytosol]. Glycyl-L-phenylalanine transport via ABC system, periplasmatic, no gene assigned.
- Glycylproline [extracellular space] <=> Glycylproline [periplasm]. Glycylproline diffusion extracellular to periplasm, no gene assigned.
- ATP [cytosol] + Glycylproline [periplasm] + H2O [cytosol] => ADP [cytosol] + Glycylproline [cytosol] + H+ [cytosol] + phosphate [cytosol]. Glycyl-L-proline transport via ABC system, periplasmatic, no gene assigned.
- Glycyl-L-tyrosine [extracellular space] <=> Glycyl-L-tyrosine [periplasm]. Glycyl-L-tyrosine diffusion extracellular to periplasm, no gene assigned.
- ATP [cytosol] + Glycyl-L-tyrosine [periplasm] + H2O [cytosol] => ADP [cytosol] + Glycyl-L-tyrosine [cytosol] + H+ [cytosol] + phosphate [cytosol]. Glycyl-L-tyrosine transport via ABC system, periplasmatic, no gene assigned.
- Glycine [extracellular space] <=> Glycine [periplasm]. Glycine diffusion extracellular to periplasm, no gene assigned.
- Glycine [periplasm] + H+ [periplasm] <=> Glycine [cytosol] + H+ [cytosol]. Glycine Reversible Transport via Proton Symport, periplasmatic, no gene assigned.
- Gemfibrozil 1-O-Beta-Glucuronide [extracellular space] <=> Gemfibrozil 1-O-Beta-Glucuronide [periplasm]. Gemfibrozil 1-O-Beta-Glucuronide diffusion extracellular to periplasm, no gene assigned.
- Gemfibrozil 1-O-Beta-Glucuronide [periplasm] + H+ [periplasm] => Gemfibrozil 1-O-Beta-Glucuronide [cytosol] + H+ [cytosol]. Glucuronate transport in via proton symport Gemfibrozil 1-O-Beta-Glucuronide, periplasmatic, no gene assigned.
- M3 Glucuronide [extracellular space] <=> M3 Glucuronide [periplasm]. M3 Glucuronide diffusion extracellular to periplasm, no gene assigned.
- M3 Glucuronide [periplasm] + H+ [periplasm] => M3 Glucuronide [cytosol] + H+ [cytosol]. Glucuronate transport in via proton symport M3 Glucuronide, periplasmatic, no gene assigned.
- Gemfibrozil M3 (Benzoic Acid Metabolite) [cytosol] => Gemfibrozil M3 (Benzoic Acid Metabolite) [periplasm]. beta-glucuronidase reaction product export Gemfibrozil M3 (Benzoic Acid Metabolite), periplasmatic, no gene assigned.
- Gemfibrozil M3 (Benzoic Acid Metabolite) [extracellular space] <=> Gemfibrozil M3 (Benzoic Acid Metabolite) [periplasm]. Gemfibrozil M3 (Benzoic Acid Metabolite) diffusion extracellular to periplasm, no gene assigned.
- M2 Glucuronide [extracellular space] <=> M2 Glucuronide [periplasm]. M2 Glucuronide diffusion extracellular to periplasm, no gene assigned.
- M2 Glucuronide [periplasm] + H+ [periplasm] => M2 Glucuronide [cytosol] + H+ [cytosol]. Glucuronate transport in via proton symport M2 Glucuronide, periplasmatic, no gene assigned.
- Gemfibrozil M2 (Benzyl Alcohol Metabolite) [cytosol] => Gemfibrozil M2 (Benzyl Alcohol Metabolite) [periplasm]. beta-glucuronidase reaction product export Gemfibrozil M2 (Benzyl Alcohol Metabolite), periplasmatic, no gene assigned.
- Gemfibrozil M2 (Benzyl Alcohol Metabolite) [extracellular space] <=> Gemfibrozil M2 (Benzyl Alcohol Metabolite) [periplasm]. Gemfibrozil M2 (Benzyl Alcohol Metabolite) diffusion extracellular to periplasm, no gene assigned.
- M1 Glucuronide [extracellular space] <=> M1 Glucuronide [periplasm]. M1 Glucuronide diffusion extracellular to periplasm, no gene assigned.
- M1 Glucuronide [periplasm] + H+ [periplasm] => M1 Glucuronide [cytosol] + H+ [cytosol]. Glucuronate transport in via proton symport M1 Glucuronide, periplasmatic, no gene assigned.
- Gemfibrozil M1 (4-Ring Hydroxylated Metabolite) [cytosol] => Gemfibrozil M1 (4-Ring Hydroxylated Metabolite) [periplasm]. beta-glucuronidase reaction product export Gemfibrozil M1 (4-Ring Hydroxylated Metabolite), periplasmatic, no gene assigned.
- Gemfibrozil M1 (4-Ring Hydroxylated Metabolite) [extracellular space] <=> Gemfibrozil M1 (4-Ring Hydroxylated Metabolite) [periplasm]. Gemfibrozil M1 (4-Ring Hydroxylated Metabolite) diffusion extracellular to periplasm, no gene assigned.
- Gemfibrozil [cytosol] => Gemfibrozil [periplasm]. beta-glucuronidase reaction product export Gemfibrozil, periplasmatic, no gene assigned.
- Gemfibrozil [extracellular space] <=> Gemfibrozil [periplasm]. Gemfibrozil diffusion extracellular to periplasm, no gene assigned.
- Guanosine [extracellular space] <=> Guanosine [periplasm]. Guanosine diffusion extracellular to periplasm, no gene assigned.
- Guanosine [periplasm] + H+ [periplasm] <=> Guanosine [cytosol] + H+ [cytosol]. Guanosine Transport in via Proton Symport Reversible, periplasmatic, no gene assigned.
- glucuronide-thiomethyl-acetaminophen conjugate [extracellular space] <=> glucuronide-thiomethyl-acetaminophen conjugate [periplasm]. glucuronide-thiomethyl-acetaminophen conjugate diffusion extracellular to periplasm, no gene assigned.
- glucuronide-thiomethyl-acetaminophen conjugate [periplasm] + H+ [periplasm] => glucuronide-thiomethyl-acetaminophen conjugate [cytosol] + H+ [cytosol]. Glucuronate transport in via proton symport glucuronide-thiomethyl-acetaminophen conjugate, periplasmatic, no gene assigned.
- H2O [extracellular space] <=> H2O [periplasm]. Water diffusion extracellular to periplasm, no gene assigned.
- H2O [periplasm] <=> H2O [cytosol]. H2O Transport via Diffusion, periplasmatic, no gene assigned.
- Hydrogen [cytosol] <=> Hydrogen [periplasm]. hydrogen transport, periplasmatic, no gene assigned.
- Hydrogen [extracellular space] <=> Hydrogen [periplasm]. Hydrogen diffusion extracellular to periplasm, no gene assigned.
- Hexadecanoate (n-C16:0) [extracellular space] <=> Hexadecanoate (n-C16:0) [periplasm]. Hexadecanoate (n-C16:0) diffusion extracellular to periplasm, no gene assigned.
- H+ [periplasm] + Hexadecanoate (n-C16:0) [periplasm] => H+ [cytosol] + Hexadecanoate (n-C16:0) [cytosol]. Hexadecanoate transport via proton symport, periplasmatic, no gene assigned.
- hexanesulfonate [extracellular space] <=> hexanesulfonate [periplasm]. hexanesulfonate diffusion extracellular to periplasm, no gene assigned.
- ATP [cytosol] + H2O [cytosol] + hexanesulfonate [periplasm] => ADP [cytosol] + H+ [cytosol] + hexanesulfonate [cytosol] + phosphate [cytosol]. hexanesulfonate transport via ABC system, periplasmatic, no gene assigned.
- ATP [cytosol] + H2O [cytosol] + Hg2+ [cytosol] => ADP [cytosol] + H+ [cytosol] + Hg2+ [periplasm] + phosphate [cytosol]. Mercury (Hg+2) ABC transporter, periplasmatic, no gene assigned.
- Hg2+ [extracellular space] <=> Hg2+ [periplasm]. Hg2+ diffusion extracellular to periplasm, no gene assigned.
- L-histidine [extracellular space] <=> L-histidine [periplasm]. L-histidine diffusion extracellular to periplasm, no gene assigned.
- L-histidine [cytosol] <=> L-histidine [periplasm]. Transport of L-Histidine by Y+ Transporter, periplasmatic, no gene assigned.
- ATP [cytosol] + H2O [cytosol] + L-histidine [periplasm] => ADP [cytosol] + H+ [cytosol] + L-histidine [cytosol] + phosphate [cytosol]. L-histidine transport via ABC system, periplasmatic (EC 3.6.3.21), no gene assigned.
- H+ [periplasm] + L-histidine [periplasm] => H+ [cytosol] + L-histidine [cytosol]. L histidine transport in via proton symport, periplasmatic, no gene assigned.
- Hesperetin 3,7-Diglucuronide [extracellular space] <=> Hesperetin 3,7-Diglucuronide [periplasm]. Hesperetin 3,7-Diglucuronide diffusion extracellular to periplasm, no gene assigned.
- H+ [periplasm] + Hesperetin 3,7-Diglucuronide [periplasm] => H+ [cytosol] + Hesperetin 3,7-Diglucuronide [cytosol]. Glucuronate transport in via proton symport Hesperetin 3 7-Diglucuronide, periplasmatic, no gene assigned.
- Hesperetin 3-O-Glucuronide 7-Sulfate [extracellular space] <=> Hesperetin 3-O-Glucuronide 7-Sulfate [periplasm]. Hesperetin 3-O-Glucuronide 7-Sulfate diffusion extracellular to periplasm, no gene assigned.
- H+ [periplasm] + Hesperetin 3-O-Glucuronide 7-Sulfate [periplasm] => H+ [cytosol] + Hesperetin 3-O-Glucuronide 7-Sulfate [cytosol]. Glucuronate transport in via proton symport Hesperetin 3-O-Glucuronide 7-Sulfate, periplasmatic, no gene assigned.
- Hesperetin 3-O-Glucuronide (Aglycone Of Hesperidin) [extracellular space] <=> Hesperetin 3-O-Glucuronide (Aglycone Of Hesperidin) [periplasm]. Hesperetin 3-O-Glucuronide (Aglycone Of Hesperidin) diffusion extracellular to periplasm, no gene assigned.
- H+ [periplasm] + Hesperetin 3-O-Glucuronide (Aglycone Of Hesperidin) [periplasm] => H+ [cytosol] + Hesperetin 3-O-Glucuronide (Aglycone Of Hesperidin) [cytosol]. Glucuronate transport in via proton symport Hesperetin 3-O-Glucuronide (Aglycone Of Hesperidin), periplasmatic, no gene assigned.
- Hesperetin 3-O-Glucuronide (Aglycone Of Hesperidin) [cytosol] => Hesperetin 3-O-Glucuronide (Aglycone Of Hesperidin) [periplasm]. beta-glucuronidase reaction product export Hesperetin 3-O-Glucuronide (Aglycone Of Hesperidin), periplasmatic, no gene assigned.
- Hesperetin 3-O-Sulfate [cytosol] => Hesperetin 3-O-Sulfate [periplasm]. beta-glucuronidase reaction product export Hesperetin 3-O-Sulfate, periplasmatic, no gene assigned.
- Hesperetin 3-O-Sulfate [extracellular space] <=> Hesperetin 3-O-Sulfate [periplasm]. Hesperetin 3-O-Sulfate diffusion extracellular to periplasm, no gene assigned.
- Hesperetin 7-O-Glucuronide 3-Sulfate [extracellular space] <=> Hesperetin 7-O-Glucuronide 3-Sulfate [periplasm]. Hesperetin 7-O-Glucuronide 3-Sulfate diffusion extracellular to periplasm, no gene assigned.
- H+ [periplasm] + Hesperetin 7-O-Glucuronide 3-Sulfate [periplasm] => H+ [cytosol] + Hesperetin 7-O-Glucuronide 3-Sulfate [cytosol]. Glucuronate transport in via proton symport Hesperetin 7-O-Glucuronide 3-Sulfate, periplasmatic, no gene assigned.
- Hesperetin 7-O-Glucuronide (Aglycone Of Hesperidin) [extracellular space] <=> Hesperetin 7-O-Glucuronide (Aglycone Of Hesperidin) [periplasm]. Hesperetin 7-O-Glucuronide (Aglycone Of Hesperidin) diffusion extracellular to periplasm, no gene assigned.
- H+ [periplasm] + Hesperetin 7-O-Glucuronide (Aglycone Of Hesperidin) [periplasm] => H+ [cytosol] + Hesperetin 7-O-Glucuronide (Aglycone Of Hesperidin) [cytosol]. Glucuronate transport in via proton symport Hesperetin 7-O-Glucuronide (Aglycone Of Hesperidin), periplasmatic, no gene assigned.
- Hesperetin 7-O-Glucuronide (Aglycone Of Hesperidin) [cytosol] => Hesperetin 7-O-Glucuronide (Aglycone Of Hesperidin) [periplasm]. beta-glucuronidase reaction product export Hesperetin 7-O-Glucuronide (Aglycone Of Hesperidin), periplasmatic, no gene assigned.
- Hesperetin 7-O-Sulfate [cytosol] => Hesperetin 7-O-Sulfate [periplasm]. beta-glucuronidase reaction product export Hesperetin 7-O-Sulfate, periplasmatic, no gene assigned.
- Hesperetin 7-O-Sulfate [extracellular space] <=> Hesperetin 7-O-Sulfate [periplasm]. Hesperetin 7-O-Sulfate diffusion extracellular to periplasm, no gene assigned.
- Hesperetin [cytosol] => Hesperetin [periplasm]. beta-glucuronidase reaction product export Hesperetin, periplasmatic, no gene assigned.
- Hesperetin [extracellular space] <=> Hesperetin [periplasm]. Hesperetin diffusion extracellular to periplasm, no gene assigned.
- Hypoxanthine [extracellular space] <=> Hypoxanthine [periplasm]. Hypoxanthine diffusion extracellular to periplasm, no gene assigned.
- Hypoxanthine [periplasm] => Hypoxanthine [cytosol]. Hypoxanthine transport irreversible, periplasmatic, no gene assigned.
- H+ [extracellular space] <=> H+ [periplasm]. proton diffusion extracellular to periplasm, no gene assigned.
- ibuprofen acyl glucuronide [extracellular space] <=> ibuprofen acyl glucuronide [periplasm]. ibuprofen acyl glucuronide diffusion extracellular to periplasm, no gene assigned.
- H+ [periplasm] + ibuprofen acyl glucuronide [periplasm] => H+ [cytosol] + ibuprofen acyl glucuronide [cytosol]. Glucuronate transport in via proton symport ibuprofen acyl glucuronide, periplasmatic, no gene assigned.
- ibuprofen-S [cytosol] => ibuprofen-S [periplasm]. beta-glucuronidase reaction product export ibuprofen-S, periplasmatic, no gene assigned.
- ibuprofen-S [extracellular space] <=> ibuprofen-S [periplasm]. ibuprofen-S diffusion extracellular to periplasm, no gene assigned.
- L-Idonate [extracellular space] <=> L-Idonate [periplasm]. L-Idonate diffusion extracellular to periplasm, no gene assigned.
- H+ [periplasm] + L-Idonate [periplasm] <=> H+ [cytosol] + L-Idonate [cytosol]. L-idonate transport via proton symport, reversible, periplasmatic (EC 3.6.3), no gene assigned.
- L-isoleucine [extracellular space] <=> L-isoleucine [periplasm]. L-isoleucine diffusion extracellular to periplasm, no gene assigned.
- ATP [cytosol] + H2O [cytosol] + L-isoleucine [periplasm] => ADP [cytosol] + H+ [cytosol] + L-isoleucine [cytosol] + phosphate [cytosol]. L-isoleucine transport via ABC system, periplasmatic, no gene assigned.
- H+ [periplasm] + L-isoleucine [periplasm] <=> H+ [cytosol] + L-isoleucine [cytosol]. L-isoleucine reversible transport via proton symport, periplasmatic, no gene assigned.
- Indomethacin Glucuronide [extracellular space] <=> Indomethacin Glucuronide [periplasm]. Indomethacin Glucuronide diffusion extracellular to periplasm, no gene assigned.
- H+ [periplasm] + Indomethacin Glucuronide [periplasm] => H+ [cytosol] + Indomethacin Glucuronide [cytosol]. Glucuronate transport in via proton symport Indomethacin Glucuronide, periplasmatic, no gene assigned.
- Indomethacin [cytosol] => Indomethacin [periplasm]. beta-glucuronidase reaction product export Indomethacin, periplasmatic, no gene assigned.
- Indomethacin [extracellular space] <=> Indomethacin [periplasm]. Indomethacin diffusion extracellular to periplasm, no gene assigned.
- indole-3-acetate [extracellular space] <=> indole-3-acetate [periplasm]. indole-3-acetate diffusion extracellular to periplasm, no gene assigned.
- H+ [periplasm] + indole-3-acetate [periplasm] <=> H+ [cytosol] + indole-3-acetate [cytosol]. Indole-3-acetate transport in via proton symport reversible, periplasmatic, no gene assigned.
- Indole [extracellular space] <=> Indole [periplasm]. Indole diffusion extracellular to periplasm, no gene assigned.
- H+ [periplasm] + Indole [periplasm] <=> H+ [cytosol] + Indole [cytosol]. Indole transport via proton symport, reversible, periplasmatic, no gene assigned.
- Inosine [extracellular space] <=> Inosine [periplasm]. Inosine diffusion extracellular to periplasm, no gene assigned.
- H+ [periplasm] + Inosine [periplasm] <=> H+ [cytosol] + Inosine [cytosol]. Inosine Transport in via Proton Symport, Reversible, periplasmatic, no gene assigned.
- Indanyl Glucuronide M1 [extracellular space] <=> Indanyl Glucuronide M1 [periplasm]. Indanyl Glucuronide M1 diffusion extracellular to periplasm, no gene assigned.
- H+ [periplasm] + Indanyl Glucuronide M1 [periplasm] => H+ [cytosol] + Indanyl Glucuronide M1 [cytosol]. Glucuronate transport in via proton symport Indanyl Glucuronide M1, periplasmatic, no gene assigned.
- Indinavir [cytosol] => Indinavir [periplasm]. beta-glucuronidase reaction product export Indinavir, periplasmatic, no gene assigned.
- Indinavir [extracellular space] <=> Indinavir [periplasm]. Indinavir diffusion extracellular to periplasm, no gene assigned.
- Isethionic acid [extracellular space] <=> Isethionic acid [periplasm]. Isethionic acid diffusion extracellular to periplasm, no gene assigned.
- ATP [cytosol] + H2O [cytosol] + Isethionic acid [periplasm] => ADP [cytosol] + H+ [cytosol] + Isethionic acid [cytosol] + phosphate [cytosol]. isethionate transport via ABC system, periplasmatic, no gene assigned.
- Isoniazid [extracellular space] <=> Isoniazid [periplasm]. Isoniazid diffusion extracellular to periplasm, no gene assigned.
- Isoniazid [periplasm] <=> Isoniazid [cytosol]. Isoniazid permease, periplasmatic, no gene assigned.
- Isosorbide 5-Mononitrate 2-Beta-D-Glucuronide [extracellular space] <=> Isosorbide 5-Mononitrate 2-Beta-D-Glucuronide [periplasm]. Isosorbide 5-Mononitrate 2-Beta-D-Glucuronide diffusion extracellular to periplasm, no gene assigned.
- H+ [periplasm] + Isosorbide 5-Mononitrate 2-Beta-D-Glucuronide [periplasm] => H+ [cytosol] + Isosorbide 5-Mononitrate 2-Beta-D-Glucuronide [cytosol]. Glucuronate transport in via proton symport Isosorbide 5-Mononitrate 2-Beta-D-Glucuronide, periplasmatic, no gene assigned.
- Isosorbide 5-Mononitrate [cytosol] => Isosorbide 5-Mononitrate [periplasm]. beta-glucuronidase reaction product export Isosorbide 5-Mononitrate, periplasmatic, no gene assigned.
- Isosorbide 5-Mononitrate [extracellular space] <=> Isosorbide 5-Mononitrate [periplasm]. Isosorbide 5-Mononitrate  diffusion extracellular to periplasm, no gene assigned.
- Ketoprofen Glucuronide [extracellular space] <=> Ketoprofen Glucuronide [periplasm]. Ketoprofen Glucuronide diffusion extracellular to periplasm, no gene assigned.
- H+ [periplasm] + Ketoprofen Glucuronide [periplasm] => H+ [cytosol] + Ketoprofen Glucuronide [cytosol]. Glucuronate transport in via proton symport Ketoprofen Glucuronide, periplasmatic, no gene assigned.
- Ketoprofen (2-(3-Benzoylphenyl)Propionic Acid) [cytosol] => Ketoprofen (2-(3-Benzoylphenyl)Propionic Acid) [periplasm]. beta-glucuronidase reaction product export Ketoprofen (2-(3-Benzoylphenyl)Propionic Acid), periplasmatic, no gene assigned.
- Ketoprofen (2-(3-Benzoylphenyl)Propionic Acid) [extracellular space] <=> Ketoprofen (2-(3-Benzoylphenyl)Propionic Acid) [periplasm]. Ketoprofen (2-(3-Benzoylphenyl)Propionic Acid) diffusion extracellular to periplasm, no gene assigned.
- potassium [extracellular space] <=> potassium [periplasm]. potassium diffusion extracellular to periplasm, no gene assigned.
- potassium [periplasm] <=> potassium [cytosol]. potassium transport via uniport reversible (facilitated diffusion), periplasmatic, no gene assigned.
- H+ [periplasm] + potassium [cytosol] => H+ [cytosol] + potassium [periplasm]. potassium proton antiporter irreversible, periplasmatic, no gene assigned.
- Lactulose [extracellular space] <=> Lactulose [periplasm]. Lactulose diffusion extracellular to periplasm, no gene assigned.
- H+ [periplasm] + Lactulose [periplasm] <=> H+ [cytosol] + Lactulose [cytosol]. Lactulose transport via proton symport, periplasmatic, no gene assigned.
- D-lactate [extracellular space] <=> D-lactate [periplasm]. D-lactate diffusion extracellular to periplasm, no gene assigned.
- H+ [periplasm] + D-lactate [periplasm] <=> H+ [cytosol] + D-lactate [cytosol]. D-Lactate Transport via Proton Symport, periplasmatic, no gene assigned.
- L-lactate [extracellular space] <=> L-lactate [periplasm]. L-lactate diffusion extracellular to periplasm, no gene assigned.
- H+ [periplasm] + L-lactate [periplasm] <=> H+ [cytosol] + L-lactate [cytosol]. L-Lactate Reversible Transport via Proton Symport, periplasmatic, no gene assigned.
- Lactose [extracellular space] <=> Lactose [periplasm]. Lactose diffusion extracellular to periplasm, no gene assigned.
- ATP [cytosol] + H2O [cytosol] + Lactose [periplasm] => ADP [cytosol] + H+ [cytosol] + Lactose [cytosol] + phosphate [cytosol]. lactose transport via ABC system (import), periplasmatic, no gene assigned.
- H+ [periplasm] + Lactose [periplasm] <=> H+ [cytosol] + Lactose [cytosol]. Lactose transport via proton symport, periplasmatic, no gene assigned.
- L-cysteate(1-) [extracellular space] <=> L-cysteate(1-) [periplasm]. L-cysteate(1-) diffusion extracellular to periplasm, no gene assigned.
- L-cysteate(1-) [periplasm] + ATP [cytosol] + H2O [cytosol] => L-cysteate(1-) [cytosol] + ADP [cytosol] + H+ [cytosol] + phosphate [cytosol]. L-cysteate transport via ABC system, periplasmatic, no gene assigned.
- L-leucine [extracellular space] <=> L-leucine [periplasm]. L-leucine diffusion extracellular to periplasm, no gene assigned.
- ATP [cytosol] + H2O [cytosol] + L-leucine [periplasm] => ADP [cytosol] + H+ [cytosol] + L-leucine [cytosol] + phosphate [cytosol]. L-leucine transport via ABC system, periplasmatic, no gene assigned.
- H+ [periplasm] + L-leucine [periplasm] <=> H+ [cytosol] + L-leucine [cytosol]. L-leucine reversible transport via proton symport, periplasmatic, no gene assigned.
- Losartan-E3174/ losartan-M6 [cytosol] => Losartan-E3174/ losartan-M6 [periplasm]. beta-glucuronidase reaction product export Losartan-E3174/ losartan-M6, periplasmatic, no gene assigned.
- Losartan-E3174/ losartan-M6 [extracellular space] <=> Losartan-E3174/ losartan-M6 [periplasm]. Losartan-E3174/ losartan-M6 diffusion extracellular to periplasm, no gene assigned.
- Losartan-N1-glucuronide [extracellular space] <=> Losartan-N1-glucuronide [periplasm]. Losartan-N1-glucuronide diffusion extracellular to periplasm, no gene assigned.
- H+ [periplasm] + Losartan-N1-glucuronide [periplasm] => H+ [cytosol] + Losartan-N1-glucuronide [cytosol]. Glucuronate transport in via proton symport Losartan-N1-glucuronide, periplasmatic, no gene assigned.
- Losartan-M4 (glucuronide derivative) [extracellular space] <=> Losartan-M4 (glucuronide derivative) [periplasm]. Losartan-M4 (glucuronide derivative) diffusion extracellular to periplasm, no gene assigned.
- H+ [periplasm] + Losartan-M4 (glucuronide derivative) [periplasm] => H+ [cytosol] + Losartan-M4 (glucuronide derivative) [cytosol]. Glucuronate transport in via proton symport Losartan-M4 (glucuronide derivative), periplasmatic, no gene assigned.
- Losartan-N2-glucuronide / Losartan-M7 [extracellular space] <=> Losartan-N2-glucuronide / Losartan-M7 [periplasm]. Losartan-N2-glucuronide / Losartan-M7 diffusion extracellular to periplasm, no gene assigned.
- H+ [periplasm] + Losartan-N2-glucuronide / Losartan-M7 [periplasm] => H+ [cytosol] + Losartan-N2-glucuronide / Losartan-M7 [cytosol]. Glucuronate transport in via proton symport Losartan-N2-glucuronide / Losartan-M7, periplasmatic, no gene assigned.
- Losartan [cytosol] => Losartan [periplasm]. beta-glucuronidase reaction product export Losartan, periplasmatic, no gene assigned.
- Losartan [extracellular space] <=> Losartan [periplasm]. Losartan diffusion extracellular to periplasm, no gene assigned.
- Glycodeoxycholic Acid [extracellular space] <=> Glycodeoxycholic Acid [periplasm]. Glycodeoxycholic Acid diffusion extracellular to periplasm, no gene assigned.
- Maltohexaose [extracellular space] <=> Maltohexaose [periplasm]. Maltohexaose diffusion extracellular to periplasm, no gene assigned.
- ATP [cytosol] + H2O [cytosol] + Maltohexaose [periplasm] => ADP [cytosol] + H+ [cytosol] + Maltohexaose [cytosol] + phosphate [cytosol]. maltohexaose transport via ABC system, periplasmatic, no gene assigned.
- maltotriose [extracellular space] <=> maltotriose [periplasm]. maltotriose diffusion extracellular to periplasm, no gene assigned.
- ATP [cytosol] + H2O [cytosol] + maltotriose [periplasm] => ADP [cytosol] + H+ [cytosol] + maltotriose [cytosol] + phosphate [cytosol]. Maltotriose transport via ABC system, periplasmatic (EC 3.6.3), no gene assigned.
- Maltose [extracellular space] <=> Maltose [periplasm]. Maltose diffusion extracellular to periplasm, no gene assigned.
- ATP [cytosol] + H2O [cytosol] + Maltose [periplasm] => ADP [cytosol] + H+ [cytosol] + Maltose [cytosol] + phosphate [cytosol]. maltose transport via ABC system, periplasmatic (EC 3.6.3.19), no gene assigned.
- Maltose [periplasm] + Phosphoenolpyruvate [cytosol] => Maltose 6-phosphate [cytosol] + Pyruvate [cytosol]. maltose transport via PEP:Pyr PTS, periplasmatic, no gene assigned.
- L-malate [extracellular space] <=> L-malate [periplasm]. (S)-malate(2-) diffusion extracellular to periplasm, no gene assigned.
- 2 H+ [periplasm] + L-malate [periplasm] => 2 H+ [cytosol] + L-malate [cytosol]. Malate transport via proton symport (2 H), periplasmatic, no gene assigned.
- H+ [periplasm] + L-malate [periplasm] <=> H+ [cytosol] + L-malate [cytosol]. L-malate reversible transport via proton symport, periplasmatic, no gene assigned.
- D-Mannose 6-phosphate [extracellular space] <=> D-Mannose 6-phosphate [periplasm]. D-Mannose 6-phosphate diffusion extracellular to periplasm, no gene assigned.
- D-Mannose 6-phosphate [periplasm] + 2 phosphate [cytosol] => D-Mannose 6-phosphate [cytosol] + 2 phosphate [periplasm]. Mannose-6-phosphate transport via phosphate antiport, periplasmatic, no gene assigned.
- mannotriose (beta-1,4) [extracellular space] <=> mannotriose (beta-1,4) [periplasm]. mannotriose (beta-1,4) diffusion extracellular to periplasm, no gene assigned.
- ATP [cytosol] + H2O [cytosol] + mannotriose (beta-1,4) [periplasm] => ADP [cytosol] + H+ [cytosol] + mannotriose (beta-1,4) [cytosol] + phosphate [cytosol]. mannotriose transport via ABC transporter, periplasmatic, no gene assigned.
- D-Mannose [extracellular space] <=> D-Mannose [periplasm]. D-Mannose diffusion extracellular to periplasm, no gene assigned.
- ATP [cytosol] + H2O [cytosol] + D-Mannose [periplasm] => ADP [cytosol] + H+ [cytosol] + D-Mannose [cytosol] + phosphate [cytosol]. mannose transport via ABC transporter, periplasmatic, no gene assigned.
- D-Mannose [periplasm] + Phosphoenolpyruvate [cytosol] => D-Mannose 6-phosphate [cytosol] + Pyruvate [cytosol]. D-mannose transport via PEP:Pyr PTS, periplasmatic, no gene assigned.
- Midazolam-Glucuronide [extracellular space] <=> Midazolam-Glucuronide [periplasm]. Midazolam-Glucuronide diffusion extracellular to periplasm, no gene assigned.
- H+ [periplasm] + Midazolam-Glucuronide [periplasm] => H+ [cytosol] + Midazolam-Glucuronide [cytosol]. Glucuronate transport in via proton symport Midazolam-glucuronide, periplasmatic, no gene assigned.
- Midazolam Glucuronide [extracellular space] <=> Midazolam Glucuronide [periplasm]. Midazolam Glucuronide diffusion extracellular to periplasm, no gene assigned.
- H+ [periplasm] + Midazolam Glucuronide [periplasm] => H+ [cytosol] + Midazolam Glucuronide [cytosol]. Glucuronate transport in via proton symport Midazolam Glucuronide, periplasmatic, no gene assigned.
- Midazolam [cytosol] => Midazolam [periplasm]. beta-glucuronidase reaction product export Midazolam, periplasmatic, no gene assigned.
- Midazolam [extracellular space] <=> Midazolam [periplasm]. Midazolam diffusion extracellular to periplasm, no gene assigned.
- Melibiose [extracellular space] <=> Melibiose [periplasm]. Melibiose diffusion extracellular to periplasm, no gene assigned.
- H+ [periplasm] + Melibiose [periplasm] <=> H+ [cytosol] + Melibiose [cytosol]. Melibiose transport in via symport, reversible, periplasmatic, no gene assigned.
- methanol [extracellular space] <=> methanol [periplasm]. methanol diffusion extracellular to periplasm, no gene assigned.
- methanol [periplasm] <=> methanol [cytosol]. Methanol Diffusion, periplasmatic, no gene assigned.
- L-methionyl-L-alanine [extracellular space] <=> L-methionyl-L-alanine [periplasm]. L-methionyl-L-alanine diffusion extracellular to periplasm, no gene assigned.
- ATP [cytosol] + H2O [cytosol] + L-methionyl-L-alanine [periplasm] => ADP [cytosol] + H+ [cytosol] + L-methionyl-L-alanine [cytosol] + phosphate [cytosol]. L-methionyl-L-alanine transport via ABC system, periplasmatic, no gene assigned.
- L-methionine-R-sulfoxide [extracellular space] <=> L-methionine-R-sulfoxide [periplasm]. L-methionine-R-sulfoxide diffusion extracellular to periplasm, no gene assigned.
- ATP [cytosol] + H2O [cytosol] + L-methionine-R-sulfoxide [periplasm] => ADP [cytosol] + H+ [cytosol] + L-methionine-R-sulfoxide [cytosol] + phosphate [cytosol]. L-methionine R-oxide transport via ABC system, periplasmatic, no gene assigned.
- L-Methionine Sulfoxide [extracellular space] <=> L-Methionine Sulfoxide [periplasm]. L-Methionine Sulfoxide diffusion extracellular to periplasm, no gene assigned.
- ATP [cytosol] + H2O [cytosol] + L-Methionine Sulfoxide [periplasm] => ADP [cytosol] + H+ [cytosol] + L-Methionine Sulfoxide [cytosol] + phosphate [cytosol]. L-methionine S-oxide transport via ABC system, periplasmatic, no gene assigned.
- D-Methionine [extracellular space] <=> D-Methionine [periplasm]. D-Methionine diffusion extracellular to periplasm, no gene assigned.
- ATP [cytosol] + H2O [cytosol] + D-Methionine [periplasm] => ADP [cytosol] + H+ [cytosol] + D-Methionine [cytosol] + phosphate [cytosol]. D-methionine transport via ABC system, periplasmatic, no gene assigned.
- L-methionine [extracellular space] <=> L-methionine [periplasm]. L-methionine diffusion extracellular to periplasm, no gene assigned.
- magnesium [extracellular space] <=> magnesium [periplasm]. magnesium diffusion extracellular to periplasm, no gene assigned.
- ATP [cytosol] + H2O [cytosol] + magnesium [periplasm] => ADP [cytosol] + H+ [cytosol] + magnesium [cytosol] + phosphate [cytosol]. magnesium transport via ABC system, periplasmatic, no gene assigned.
- magnesium [cytosol] <=> magnesium [periplasm]. magnesium transport in/out via permease (no H+), periplasmatic, no gene assigned.
- Misonidazole Glucuronide [extracellular space] <=> Misonidazole Glucuronide [periplasm]. Misonidazole Glucuronide diffusion extracellular to periplasm, no gene assigned.
- H+ [periplasm] + Misonidazole Glucuronide [periplasm] => H+ [cytosol] + Misonidazole Glucuronide [cytosol]. Glucuronate transport in via proton symport Misonidazole Glucuronide, periplasmatic, no gene assigned.
- Misonidazole [cytosol] => Misonidazole [periplasm]. beta-glucuronidase reaction product export Misonidazole, periplasmatic, no gene assigned.
- Misonidazole [extracellular space] <=> Misonidazole [periplasm]. Misonidazole diffusion extracellular to periplasm, no gene assigned.
- Menaquinone 8 [cytosol] <=> Menaquinone 8 [periplasm]. Menaquinone Secretion/ Uptake (Menaquinone 8), periplasmatic, no gene assigned.
- Menaquinone 8 [extracellular space] <=> Menaquinone 8 [periplasm]. Menaquinone 8 diffusion extracellular to periplasm, no gene assigned.
- Mn2+ [extracellular space] <=> Mn2+ [periplasm]. Mn2+ diffusion extracellular to periplasm, no gene assigned.
- ATP [cytosol] + H2O [cytosol] + Mn2+ [periplasm] => ADP [cytosol] + H+ [cytosol] + Mn2+ [cytosol] + phosphate [cytosol]. manganese transport via ABC system, periplasmatic, no gene assigned.
- H+ [periplasm] + Mn2+ [periplasm] => H+ [cytosol] + Mn2+ [cytosol]. manganese transport in via proton symport, periplasmatic, no gene assigned.